Integrated stress response (ISR) signaling pathway - Mannheimia haemolytica D171
KEGG pathway mham04156
Organism: Mannheimia haemolytica D171 (Prokaryotes > Bacteria > other Gammaproteobacteria > Mannheimia)
Derived from the reference map by orthology, which does not show that the pathway is active here.
Class: Cellular Processes > Cell growth and death

Genes:
* J450_06945: heat shock protein 90 [K04079]
* J450_00420: tRNA-Met [K14230]
* J450_01190: tRNA-Met [K14230]
* J450_04360: tRNA-Met [K14230]
* J450_12095: tRNA-Met [K14230]
* dnaK (J450_05715): molecular chaperone DnaK [K04043]
* groEL (J450_02550): molecular chaperone GroEL [K04077; EC 5.6.1.7]
